Inositol phosphate metabolism in Klebsiella pneumoniae VAKPC309
Subsystem of AGORA2 Klebsiella pneumoniae VAKPC309, a genome-scale metabolic model of Klebsiella pneumoniae VAKPC309, version 2.01. It holds 17 reactions and 22 genes.
Reactions are grouped by the subsystem they have in other AGORA2 strains.

- H2O + 1-phosphatidyl-1D-myo-inositol 3,4-bisphosphate(5-) → 1-phosphatidyl-1D-myo-inositol 3-phosphate(3-) + phosphate in the cytoplasm. 1-Phosphatidyl-1D-Myo-Inositol-3, 4-Bisphosphate 4-Phosphohydrolase (EC 3.1.3.66), encoded by HK50_RS16470. Rhea 17196; KEGG R07299.
- H2O + 1-phosphatidyl-1D-myo-inositol 3,4-bisphosphate(5-) → 1-phosphatidyl-1D-myo-inositol 4-phosphate(3-) + phosphate in the cytoplasm. Phosphatidylinositol-3, 4, 5-Trisphosphate 3-Phosphatase (EC 3.1.3.67), encoded by WP_004140335.1.
- ATP + 1-phosphatidyl-1D-myo-inositol 4-phosphate(3-) ⇌ ADP + H+ + phosphatidylinositol 4,5-bisphosphate in the cytoplasm. ATP:1-phosphatidyl-1D-myo-inositol-4-phosphate 5-phosphotransferase, encoded by WP_002920267.1.
- H2O + 1D-myo-Inositol 1,3-bisphosphate → 1D-myo-inositol 1-phosphate(2-) + phosphate in the cytoplasm. Inositol-1, 3-Bisphosphate 3-Phosphatase (EC 3.1.3.64), encoded by WP_004140335.1. MetaNetX MNXR101563.
- H2O + 1D-myo-inositol 1-phosphate(2-) → myo-inositol + phosphate in the cytoplasm. Myo-Inositol 1-Phosphatase (EC 3.1.3.25), encoded by HK50_RS14120 or HK50_RS03610 or HK50_RS13165. Rhea 27673; KEGG R01185; MetaNetX MNXR101570.
- myo-inositol + NAD+ → 2-Inosose + H+ + NADH in the cytoplasm. inositol 2 dehydrogenase (EC 1.1.1.18), encoded by HK50_RS05545 or HK50_RS05555 or WP_004152192.1. MetaNetX MNXR3109.
- 2-Inosose → D-2,3-Diketo 4-deoxy-epi-inositol + H2O in the cytoplasm. 2-Inosose dehydratase (EC 4.2.1.44), encoded by HK50_RS20075 or HK50_RS18105 or HK50_RS05540. MetaNetX MNXR73960.
- D-2,3-Diketo 4-deoxy-epi-inositol + H2O → 2-deoxy-5-keto-D-gluconic acid + H+ in the cytoplasm. D-2,3-Diketo 4-deoxy-epi-inositol dehydratase (EC 3.7.1), encoded by HK50_RS20090. MetaNetX MNXR87216.
- 5-Deoxy glucuronic acid ⇌ 2-deoxy-5-keto-D-gluconic acid in the cytoplasm. 5-deoxy-glucuronate isomerase (EC 5.3.1.-) (EC 5.3.1.30), encoded by WP_002886959.1 or HK50_RS26290. MetaNetX MNXR18179.
- ATP + 2-deoxy-5-keto-D-gluconic acid → ADP + 6-phosphonato-5-dehydro-2-deoxy-D-gluconate(3-) + H+ in the cytoplasm. 2-Deoxy-5-Keto-D-gluconate kinase (EC 2.7.1.92), encoded by (HK50_RS26290 or WP_002886959.1) and HK50_RS20100. MetaNetX MNXR8291.
- 6-phosphonato-5-dehydro-2-deoxy-D-gluconate(3-) → Dihydroxyacetone phosphate + 3-oxopropanoate in the cytoplasm. 2-Deoxy-5-keto-D-gluconate 6-phosphate aldolase (EC 4.1.2.29), no gene assigned. MetaNetX MNXR7164.
- D-2,3-Diketo 4-deoxy-epi-inositol + H2O → 5-Deoxy glucuronic acid + H+ in the cytoplasm. D-2,3-Dikety 4-deoxy-epi-inisitol dehydratase (EC 3.7.1.22), encoded by HK50_RS20090 or HK50_RS06645. MetaNetX MNXR75503.
- ATP + 1D-myo-inositol 1,4,5-trisphosphate(6-) → ADP + H+ + 1D-myo-inositol 1,3,4,5-tetrakisphosphate(8-) in the cytoplasm. Inositol-1, 4, 5-Trisphosphate 3-Kinase, encoded by WP_002898174.1 or HK50_RS07505. MetaNetX MNXR101564.
- H2O + 1D-myo-Inositol 3,4-bisphosphate → 1D-myo-inositol 3-phosphate(2-) + phosphate in the cytoplasm. Inositol-3, 4-Bisphosphate 4-Phosphatase (EC 3.1.3.66), encoded by HK50_RS16470. MetaNetX MNXR100776.
- H2O + 1D-myo-inositol 3-phosphate(2-) → myo-inositol + phosphate in the cytoplasm. Myo-Inositol 3-Phosphatase (EC 3.1.3.25), encoded by HK50_RS13165 or HK50_RS14120 or HK50_RS03610. Rhea 30742; KEGG R01187; MetaNetX MNXR101574.
- H2O + 1D-myo-inositol 4-phosphate(2-) → myo-inositol + phosphate in the cytoplasm. Myo-Inositol 4-Phosphatase (EC 3.1.3.25), encoded by HK50_RS14120 or HK50_RS03610 or HK50_RS13165. Rhea 30738; KEGG R01186; MetaNetX MNXR101579.
- H2O + myo-inositol hexakisphosphate(12-) ⇌ myo-inositol 1,3,4,5,6-pentakisphosphate(10-) + phosphate in the cytoplasm. myo-Inositol-hexakisphosphate 6-phosphohydrolase, encoded by WP_002887797.1 or HK50_RS05205 or HK50_RS19755.

Genes: HK50_RS20075, HK50_RS18105, HK50_RS05540, WP_002886959.1, HK50_RS26290, HK50_RS20100, HK50_RS20090, HK50_RS06645, HK50_RS16470, WP_004140335.1, HK50_RS05545, HK50_RS05555, WP_004152192.1, WP_002898174.1, HK50_RS07505, HK50_RS14120, HK50_RS03610, HK50_RS13165, WP_002887797.1, HK50_RS05205, HK50_RS19755, WP_002920267.1